# Cardiolipin Biosynthesis CL(14:0/i-18:0/18:2(9Z,11Z)/i-20:0) (SMP0278372)

Organism: Mus musculus
Category: Metabolite Pathway / Metabolic

## Reactions among these elements
1. Dihydroxyacetone phosphate + NADH => Glycerol 3-phosphate + NAD; enzyme: Glycerol-3-phosphate dehydrogenase [NAD(+)], cytoplasmic (Gpd1)
2. Tetradecanoyl-CoA  + Glycerol 3-phosphate => Coenzyme A + LysoPA(14:0/0:0); enzyme: Glycerol-3-phosphate acyltransferase (Gpam), glycerol-3-phosphate acyltransferase

## Proteins
Glycerol-3-phosphate dehydrogenase [NAD(+)], cytoplasmic (Gpd1, P13707); Glycerol-3-phosphate dehydrogenase [NAD(+)], cytoplasmic (Gpd1, Q5DTS5); 1-Acyl-sn-glycerol-3-phosphate acyltransferase epsilon (Agpat5, Q9D1E8); 1-acyl-sn-glycerol-3-phosphate acyltransferase epsilon (Agpat5, Q8CGN6); Phosphatidate cytidylyltransferase 2 (Cds2, Q99L43); Phosphatidate cytidylyltransferase 2 (Cds2, Q6NSU1); CDP-diacylglycerol--glycerol-3-phosphate 3-phosphatidyltransferase, mitochondrial (Pgs1, Q8BHF7); CDP-diacylglycerol--glycerol-3-phosphate 3-phosphatidyltransferase, mitochondrial (Pgs1, Q8R4R7); Phosphatidylglycerophosphatase and protein-tyrosine phosphatase 1 (Ptpmt1, Q66GT5); Phosphatidylglycerophosphatase and protein-tyrosine phosphatase 1 (Ptpmt1, Q9D622); Glycerol-3-phosphate acyltransferase; Cardiolipin synthase

## Genes in the diagram
Gpam, Crls1

## Metabolites
CDP-DG(18:2(9Z,11Z)/i-20:0); Coenzyme A; Cytidine monophosphate; Cytidine triphosphate; Dihydroxyacetone phosphate; Glycerol 3-phosphate; Hydrogen Ion; Isooctadecanoyl-CoA; LysoPA(14:0/0:0); NAD; NADH; PG(16:0/16:0); Phosphate; Pyrophosphate; Tetradecanoyl-CoA ; Water

## Description
Cardiolipin (CL) is an important component of the inner mitochondrial membrane where it constitutes about 20% of the total lipid composition. It is essential for the optimal function of numerous enzymes that are involved in mitochondrial energy metabolism (Wikipedia). Cardiolipin biosynthesis occurs mainly in the mitochondria, but there also exists an alternative synthesis route for CDP-diacylglycerol that takes place in the endoplasmic reticulum. This second route may supplement this pathway. All membrane-localized enzymes are coloured dark green in the image. First, dihydroxyacetone phosphate (or glycerone phosphate) from glycolysis is used by the cytosolic enzyme glycerol-3-phosphate dehydrogenase [NAD(+)] to synthesize sn-glycerol 3-phosphate. Second, the mitochondrial outer membrane enzyme glycerol-3-phosphate acyltransferase esterifies an acyl-group to the sn-1 position of sn-glycerol 3-phosphate to form 1-acyl-sn-glycerol 3-phosphate (lysophosphatidic acid or LPA). Third, the enzyme 1-acyl-sn-glycerol-3-phosphate acyltransferase converts LPA into phosphatidic acid (PA or 1,2-diacyl-sn-glycerol 3-phosphate) by esterifying an acyl-group to the sn-2 position of the glycerol backbone. PA is then transferred to the inner mitochondrial membrane to continue cardiolipin synthesis. Fourth, magnesium-dependent phosphatidate cytidylyltransferase catalyzes the conversion of PA into CDP-diacylglycerol. Fifth, CDP-diacylglycerol--glycerol-3-phosphate 3-phosphatidyltransferase synthesizes phosphatidylglycerophosphate (PGP). Sixth, phosphatidylglycerophosphatase and protein-tyrosine phosphatase dephosphorylates PGP to form phosphatidylglycerol (PG). Last, cardiolipin synthase catalyzes the synthesis of cardiolipin by transferring a phosphatidyl group from a second CDP-diacylglycerol to PG. It requires a divalent metal cation cofactor.

## References
PMID 3027100, PMID 3755721, PMID 3015943, PMID 1721057, PMID 16682971, PMID 16141072